Pantothenate and CoA biosynthesis in Lacticaseibacillus rhamnosus
Subsystem of Lactobacillus rhamnosus strain Lrh13 (Tjmoutinho/Lactobacillus), a genome-scale metabolic model of Lacticaseibacillus rhamnosus. It holds 10 reactions and 6 genes.
The model file names no subsystems; reactions are grouped by the subsystem or pathway that their identifiers have in BiGG, VMH, KEGG or MetaCyc, so a group may be only a fragment of its pathway.

reaction | equation | compartment | EC | gene rule | PMID
CoA:apo-[acyl-carrier-protein] pantetheinephosphotransferase | CoA + apo-ACP ⇌ Adenosine 3-5-bisphosphate + ACP | cytosol | 2.7.8.-, 2.7.8.7 | 47715_._168_._peg_._2526 | -
ATP:pantothenate 4'-phosphotransferase | ATP + PAN ⇌ ADP + H+ + 4-phosphopantothenate | cytosol | 2.7.1.33 | 47715_._168_._peg_._2472 or 47715_._168_._peg_._2472 | -
(R)-4'-Phosphopantothenate:L-cysteine ligase | CTP + L-Cysteine + 4-phosphopantothenate → PPi + CMP + 2 H+ + (R)-4'-Phosphopantothenoyl-L-cysteine | cytosol | 6.3.2.5 | 47715_._168_._peg_._655 | -
ATP:pantothenate 4'-phosphotransferase | ATP + N-Pantothenoylcysteine ⇌ ADP + H+ + (R)-4'-Phosphopantothenoyl-L-cysteine | cytosol | 2.7.1.33 | 47715_._168_._peg_._2472 | -
N-[(R)-4'-Phosphopantothenoyl]-L-cysteine carboxy-lyase | H+ + (R)-4'-Phosphopantothenoyl-L-cysteine → CO2 + Phosphopantetheine | cytosol | 4.1.1.36 | 47715_._168_._peg_._655 and 47715_._168_._peg_._655 | -
ATP:pantetheine-4'-phosphate adenylyltransferase | ATP + Phosphopantetheine ⇌ PPi + Dephospho-CoA | cytosol | 2.7.7.3 | 47715_._168_._peg_._1415 | -
ATP:dephospho-CoA 3'-phosphotransferase | ATP + Dephospho-CoA → ADP + CoA + H+ | cytosol | 2.7.1.24 | 47715_._168_._peg_._343 | -
ATP:pantothenate 4'-phosphotransferase | ATP + Pantetheine ⇌ ADP + H+ + Phosphopantetheine | cytosol | 2.7.1.33, 2.7.1.34 | 47715_._168_._peg_._2472 | -
(R)-4'-Phosphopantothenate:L-cysteine ligase | ATP + L-Cysteine + 4-phosphopantothenate → PPi + AMP + 2 H+ + (R)-4'-Phosphopantothenoyl-L-cysteine | cytosol | 6.3.2.5, 6.3.2.51 | 47715_._168_._peg_._655 | -
5,10-Methylenetetrahydrofolate:3-methyl-2-oxobutanoate hydroxymethyltransferase | H2O + 3-Methyl-2-oxobutanoate + 5-10-Methylenetetrahydrofolate ⇌ Tetrahydrofolate + 2-Dehydropantoate | cytosol | 2.1.2.11 | 47715_._168_._peg_._393 | -